One subsystem of Bacillus subtilis 168 iYO844; starch-helper test configuration (mifne/co-cultivation-metabolic-atlas), a genome-scale metabolic model of Bacillus subtilis subsp. subtilis str. 168: 4 reactions and 5 genes.
The model file names no subsystems; reactions are grouped by the subsystem or pathway that their identifiers have in BiGG, VMH, KEGG or MetaCyc, so a group may be only a fragment of its pathway.

- Acetate + ATP <-> Acetyl phosphate + ADP in the cytosol. Acetate kinase (EC 2.7.2.15, 2.7.2.1), encoded by ackA [BSU29470].
- Acetyl-CoA + Phosphate <-> Acetyl phosphate + CoA in the cytosol. Phosphotransacetylase (EC 2.3.1.8), encoded by pta [BSU37660].
- Acetate + ATP + CoA -> Acetyl-CoA + AMP + Diphosphate in the cytosol. Acetyl-CoA synthetase (EC 6.2.1.1), encoded by acsA [BSU29680].
- ATP [cytosol] + H2O [cytosol] + Sodium [cytosol] -> ADP [cytosol] + H+ [cytosol] + Sodium [extracellular space] + Phosphate [cytosol]. Sodium transport out via ABC system (EC 3.6.3.15, 3.6.3.7), encoded by natA [BSU02750] and natB [BSU02760].

Genes: ackA, acsA, natA, natB, pta

Subsystem: Pyruvate metabolism